Vitamin C metabolism in Homo sapiens
Subsystem of Model Exported from COBRA Toolbox (h-escoffier/MetabolicMediaLibrary), a genome-scale metabolic model of Homo sapiens. It holds 16 reactions and 13 genes.

reaction | equation | compartment | EC | gene rule | PMID
D-Glucuronolactone:NAD+ Oxidoreductase, Mitochondrial | 2 H2O + NAD+ + D-Glucurono-6,3-Lactone => 3 H+ + NADH + D-Glucarate | mitochondrion | 1.2.1.3 | ALDH4A1 or ALDH2 or ALDH4A1 or ALDH1B1 | 3779687
Gluconolactonase, Endoplasmic Reticulum | H+ + L-Gulonate <=> H2O + L-Gulono-1,4-Lactone | endoplasmic_reticulum | 3.1.1.17 | - | 9296457
Glucuronolactone Reductase | NADP+ + L-Gulono-1,4-Lactone <=> H+ + NADPH + D-Glucurono-6,3-Lactone | cytoplasm | 1.1.1.20 | - | -
D-Glucuronolactone:NAD+ Oxidoreductase | 2 H2O + NAD+ + D-Glucurono-6,3-Lactone => 3 H+ + NADH + D-Glucarate | cytoplasm | 1.2.1.5 | ALDH9A1 or ALDH1A3 or ALDH3A2 or ALDH1A2 or ALDH3A1 or ALDH1A2 or ALDH1A1 or ALDH3B1 or ALDH1A2 or ALDH3B2 | 3779687
Uronolactonase, Endoplasmic Reticulum | H+ + D-Glucuronate <=> H2O + D-Glucurono-6,3-Lactone | endoplasmic_reticulum | 3.1.1.19 | - | 13587494
Ascorbic Acid Oxidase | 3 H+ + L-Ascorbate + 2 Superoxide => 2 Hydrogen Peroxide + Dehydroascorbide | cytoplasm | - | - | -
L-Dehydroascorbate Lactonohydrolase | H2O + Dehydroascorbide => H+ + (4R,5S)-4,5,6-Trihydroxy-2,3-Dioxohexanoate | cytoplasm | 3.1.1.17 | - | 9296457
2, 3-Dioxo-L-Gulonate Decarboxylase (L-Lyxonate-Forming) | H2O + (4R,5S)-4,5,6-Trihydroxy-2,3-Dioxohexanoate => CO2 + L-Lyxonate | cytoplasm | 4.1.1.- | - | 9296457
2, 3-Dioxo-L-Gulonate Decarboxylase (L-Xylonate-Forming) | H2O + (4R,5S)-4,5,6-Trihydroxy-2,3-Dioxohexanoate => CO2 + L-Xylonate | cytoplasm | 4.1.1.- | - | 9296457
2, 3-Dioxo-L-Gulonate:Hydrogen Peroxide Oxireductase | Hydrogen Peroxide + (4R,5S)-4,5,6-Trihydroxy-2,3-Dioxohexanoate => 2 H+ + Oxalate + L-Threonate | cytoplasm | - | - | 10727845, 9296457
2, 3-Dioxo-L-Gulonate:Hydrogen Peroxide Oxireductase | H2O + (4R,5S)-4,5,6-Trihydroxy-2,3-Dioxohexanoate => H+ + Oxalate + L-Erythrulose | cytoplasm | - | - | 10727845
Dehydroascorbate Reductase | NADPH + Dehydroascorbide => NADP+ + L-Ascorbate | cytoplasm | 1.6.5.4 | GLRX or GLRX2 or GLRX2 | 11297543
RE2897C | L-Ascorbate + Alpha-Tocotrienoxyl Radical <=> Alpha-Tocotrienol + Monodehydroascorbate | cytoplasm | - | - | 11160563
RE2898C | Monodehydroascorbate => Dehydroascorbide | cytoplasm | 1.1.1.188 | - | 11160563
Glutathione Dehydrogenase (Dehydroascorbate Reductase) | Dehydroascorbide + 2 Reduced Glutathione => H+ + L-Ascorbate + Glutathione Disulfide (Oxidized Glutathione) | cytoplasm | 1.8.5.1 | - | 15970797, 16399380
RE2899 | Dehydroascorbide + Dihydrolipoate <=> L-Ascorbate + Lipoate | cytoplasm | 3.5.2.5 | - | 11160563